Ascorbate and aldarate metabolism in Escherichia coli KTE229
Subsystem of AGORA2 Escherichia coli KTE229, a genome-scale metabolic model of Escherichia coli KTE229, version 2.01. It holds 8 reactions and 13 genes.

1. 2-Dehydro-3-deoxy-L-arabinonate hydro-lyase (2DDPENTHL), EC 4.2.1.43
   2-Dehydro-3-deoxy-L-pentonate → 2,5-Dioxopentanoate + H2O  (cytosol)
   Genes: WP_000048190.1 or A17W_RS20195

2. L-ascorbate 6-phosphate lactonase (ASCBPL), EC 3.1.1.-
   L-ascorbate-6-phosphate + H2O → 3-keto-L-gulonate-6-phosphate + H+  (cytosol)
   Genes: A17W_RS08015

3. galactarate dehydratase (GALCTD), EC 4.2.1.42
   D-Galactarate → 5-Dehydro-4-deoxy-D-glucarate + H2O  (cytosol)
   Genes: A17W_RS13840 or (WP_000699453.1 or A17W_RS20255 or WP_001226621.1 or A17W_RS10610)

4. 5-dehydro-4-deoxyglucarate aldolase (GLCRAL), EC 4.1.2.20
   5-Dehydro-4-deoxy-D-glucarate → 2-Hydroxy-3-oxopropanoate + Pyruvate  (cytosol)
   Genes: A17W_RS13850

5. 2-dehydro-3-deoxyglucarate aldolase (EC 4.1.2.20) (2DH3DGLCA)
   2-Hydroxy-3-oxopropanoate + Pyruvate ⇌ 2-Dehydro-3-deoxy-D-glucarate  (cytosol)
   Genes: A17W_RS13850

6. glucarate dehydratase (GLCRD), EC 4.2.1.40
   D-glucarate(2-) → 5-Dehydro-4-deoxy-D-glucarate + H2O  (cytosol)
   Genes: WP_000098250.1 or WP_000211789.1 or A17W_RS15980

7. D-glucarate hydro-lyase (GLCRHL), EC 4.2.1.40
   D-glucarate(2-) → 2-Dehydro-3-deoxy-D-glucarate + H2O  (cytosol)
   Genes: A17W_RS15980 or WP_000211789.1 or WP_000098250.1

8. L-Gulono-1,4-lactone lactonohydrolase (LGCN14LACH)
   L-gulono-1,4-lactone + H2O ⇌ L-gulonate + H+  (cytosol)
   Genes: WP_000635525.1

Genes: WP_000048190.1, A17W_RS20195, A17W_RS13850, A17W_RS08015, A17W_RS13840, WP_000699453.1, A17W_RS20255, WP_001226621.1, A17W_RS10610, WP_000098250.1, WP_000211789.1, A17W_RS15980, WP_000635525.1